Cardiolipin Biosynthesis CL(14:0/i-15:0/18:2(9Z,11Z)/i-21:0) (SMP0203372)

Organism: Homo sapiens
Category: Metabolic

Description
Cardiolipin (CL) is an important component of the inner mitochondrial membrane where it constitutes about 20% of the total lipid composition. It is essential for the optimal function of numerous enzymes that are involved in mitochondrial energy metabolism (Wikipedia). Cardiolipin biosynthesis occurs mainly in the mitochondria, but there also exists an alternative synthesis route for CDP-diacylglycerol that takes place in the endoplasmic reticulum. This second route may supplement this pathway. All membrane-localized enzymes are coloured dark green in the image. First, dihydroxyacetone phosphate (or glycerone phosphate) from glycolysis is used by the cytosolic enzyme glycerol-3-phosphate dehydrogenase [NAD(+)] to synthesize sn-glycerol 3-phosphate. Second, the mitochondrial outer membrane enzyme glycerol-3-phosphate acyltransferase esterifies an acyl-group to the sn-1 position of sn-glycerol 3-phosphate to form 1-acyl-sn-glycerol 3-phosphate (lysophosphatidic acid or LPA). Third, the enzyme 1-acyl-sn-glycerol-3-phosphate acyltransferase converts LPA into phosphatidic acid (PA or 1,2-diacyl-sn-glycerol 3-phosphate) by esterifying an acyl-group to the sn-2 position of the glycerol backbone. PA is then transferred to the inner mitochondrial membrane to continue cardiolipin synthesis. Fourth, magnesium-dependent phosphatidate cytidylyltransferase catalyzes the conversion of PA into CDP-diacylglycerol. Fifth, CDP-diacylglycerol--glycerol-3-phosphate 3-phosphatidyltransferase synthesizes phosphatidylglycerophosphate (PGP). Sixth, phosphatidylglycerophosphatase and protein-tyrosine phosphatase dephosphorylates PGP to form phosphatidylglycerol (PG). Last, cardiolipin synthase catalyzes the synthesis of cardiolipin by transferring a phosphatidyl group from a second CDP-diacylglycerol to PG. It requires a divalent metal cation cofactor.

Reactions among these elements
1. Dihydroxyacetone phosphate + NADH => Glycerol 3-phosphate + NAD; catalysed by Glycerol-3-phosphate dehydrogenase [NAD(+)], cytoplasmic (GPD1)
2. Tetradecanoyl-CoA  + Glycerol 3-phosphate => Coenzyme A + LysoPA(14:0/0:0); catalysed by Glycerol-3-phosphate acyltransferase (GPAM), glycerol-3-phosphate acyltransferase

Proteins
Glycerol-3-phosphate dehydrogenase [NAD(+)], cytoplasmic (GPD1, P21695); 1-Acyl-sn-glycerol-3-phosphate acyltransferase epsilon (AGPAT5, Q9NUQ2); Phosphatidate cytidylyltransferase 2 (CDS2, O95674); CDP-diacylglycerol--glycerol-3-phosphate 3-phosphatidyltransferase, mitochondrial (PGS1, Q32NB8); Phosphatidylglycerophosphatase and protein-tyrosine phosphatase 1 (PTPMT1, Q8WUK0); Cardiolipin synthase (CRLS1, Q9UJA2); Glycerol-3-phosphate acyltransferase

Genes in the diagram
GPAM

Metabolites
CDP-DG(18:2(9Z,11Z)/i-21:0); Coenzyme A; Cytidine monophosphate; Cytidine triphosphate; Dihydroxyacetone phosphate; Glycerol 3-phosphate; Hydrogen Ion; Isopentadecanoyl-CoA; LysoPA(14:0/0:0); NAD; NADH; PA(14:0/i-15:0); PG(16:0/16:0); Phosphate; Pyrophosphate; Tetradecanoyl-CoA ; Water

References
PMID 16678169, PMID 21173190, PMID 22409430, PMID 18238778, PMID 16460752, PMID 24549054, PMID 7772607, PMID 14702039, PMID 17974005